AGORA2 Staphylococcus epidermidis A487: Pyrimidine catabolism
Organism: Staphylococcus epidermidis A487
10 reactions and 4 genes.

- dCMP + H2O + H+ <=> dUMP + Ammonium in the cytosol. DCMP Deaminase (EC 3.5.4.12), encoded by SEA486_RS05645.
- dUMP + H2O => Deoxyuridine + phosphate in the cytosol. 5-Nucleotidase (dUMP) (EC 3.1.3.5, 3.1.3.89), encoded by SEA486_RS00990.
- H2O + UMP => phosphate + Uridine in the cytosol. 5-Nucleotidase (UMP) (EC 3.1.3.5), encoded by SEA486_RS00990.
- phosphate + Uridine <=> alpha-D-Ribose 1-phosphate + uracil in the cytosol. Pyrimidine-Nucleoside Phosphorylase (Uracil) (EC 2.4.2.2, 2.4.2.3), encoded by SEA486_RS07975.
- cytosine + alpha-D-Ribose 1-phosphate <=> Cytidine + phosphate in the cytosol. pyrimidine nucleoside phosphorylase cytosine (EC 2.4.2.2), encoded by SEA486_RS07975.
- Cytidine + H2O + H+ => Ammonium + Uridine in the cytosol. Cytidine Deaminase (EC 3.5.4.5), encoded by SEA486_RS05545.
- dCMP + H2O => Deoxycytidine + phosphate in the cytosol. 5-Nucleotidase (dCMP) (EC 3.1.3.5, 3.1.3.89), encoded by SEA486_RS00990.
- Deoxycytidine + H2O + H+ => Deoxyuridine + Ammonium in the cytosol. Deoxycytidine Deaminase (EC 3.5.4.5), encoded by SEA486_RS05545.
- CMP + H2O => Cytidine + phosphate in the cytosol. 5-Nucleotidase (CMP) (EC 3.1.3.5, 3.1.3.91), encoded by SEA486_RS00990.
- dTMP + H2O => phosphate + Thymidine in the cytosol. 5-Nucleotidase (dTMP) (EC 3.1.3.35, 3.1.3.5, 3.1.3.89), encoded by SEA486_RS00990.